L-glutamate degradation XI (reductive Stickland reaction) in an organism or community that the file does not name
Subsystem of 382_genome (pavan-kumar-s/community_modelling), a genome-scale metabolic model of an organism or community that the file does not name. It holds 9 reactions and 6 genes.

1. L-Glutamate:NAD+ oxidoreductase (deaminating) (rxn00182_c0), EC 1.4.1.3
   H2O + NAD + L-Glutamate ⇌ H+ + NH3 + NADH + 2-Oxoglutarate  (cytosol)
   Genes: NODE_1_328752_330092
   KEGG R00243; MetaNetX MNXR100085

2. (S)-alpha-hydroxyglutarate dehydrogenase (rxn10432_c0), EC 1.1.1.399
   NAD + (S)-2-Hydroxyglutarate ⇌ H+ + NADH + 2-Oxoglutarate  (cytosol)
   Genes: NODE_1_1559641_1558418
   MetaNetX MNXR95630

3. rxn11732 (rxn11732_c0), EC 1.1.1.399
   NAD + 2-Hydroxyglutarate ⇌ H+ + NADH + 2-Oxoglutarate  (cytosol)
   Genes: NODE_1_1559641_1558418
   KEGG R08198; MetaNetX MNXR111769

4. KETOGLUTREDUCT-RXN (rxn15726_c0), EC 1.1.1.399
   NAD + (R)-2-Hydroxyglutarate ⇌ H+ + NADH + 2-Oxoglutarate  (cytosol)
   Genes: NODE_1_1559641_1558418

5. Butanoyl-CoA:acetate CoA-transferase (rxn00875_c0), EC 2.8.3.1, 2.8.3.8
   Acetate + Butyryl-CoA ⇌ Acetyl-CoA + Butyrate  (cytosol)
   Genes: (NODE_1_264140_265672 or NODE_1_3085807_3084269 or NODE_1_872616_873260) and NODE_1_873266_873883
   KEGG R01179; MetaNetX MNXR106854

6. Acetoacetyl-CoA:acetate CoA-transferase (rxn00990_c0), EC 2.8.3.1, 2.8.3.8
   Acetate + Acetoacetyl-CoA ⇌ Acetyl-CoA + Acetoacetate  (cytosol)
   Genes: (NODE_1_264140_265672 or NODE_1_3085807_3084269 or NODE_1_872616_873260) and NODE_1_873266_873883
   KEGG R01359; MetaNetX MNXR95193

7. 3-hydroxy-5-oxohexanoyl-CoA:acetate CoA-transferase (rxn07623_c0), EC 2.8.3.1, 2.8.3.8
   H+ + Acetyl-CoA + 3-Hydroxy-5-oxohexanoate ⇌ Acetate + 3-Hydroxy-5-oxohexanoyl-CoA  (cytosol)
   Genes: (NODE_1_264140_265672 or NODE_1_3085807_3084269 or NODE_1_872616_873260) and NODE_1_873266_873883
   KEGG R07832; MetaNetX MNXR111417

8. Acyl-CoA:acetate CoA-transferase (rxn05833_c0), EC 2.8.3.1, 2.8.3.8
   Acetate + Acyl-CoA → H+ + Acetyl-CoA + Alkanate  (cytosol)
   Genes: (NODE_1_264140_265672 or NODE_1_3085807_3084269 or NODE_1_872616_873260) and NODE_1_873266_873883
   KEGG R00393; MetaNetX MNXR106511

9. Acetyl-CoA:hexanoate-CoA transferase (rxn08733_c0), EC 2.8.3.1, 2.8.3.8
   Acetyl-CoA + Hexanoate ⇌ Acetate + Hexanoyl-CoA  (cytosol)
   Genes: (NODE_1_264140_265672 or NODE_1_3085807_3084269 or NODE_1_872616_873260) and NODE_1_873266_873883